iIS312_Amastigote_20260219_4274 (ranaabarghout/kinGEMs): Cofactor and Prosthetic Group Biosynthesis
Organism: an organism or community that the file does not name
5 reactions and 5 genes.
The model file names no subsystems; reactions are grouped by the subsystem or pathway that their identifiers have in BiGG, VMH, KEGG or MetaCyc, so a group may be only a fragment of its pathway.

reaction | equation | compartment | EC | gene rule | PMID
GLUCYS: Gamma-glutamylcysteine synthetase | ATP C10H12N5O13P3 + L-Cysteine + L-Glutamate -> ADP C10H12N5O10P2 + Gamma-L-Glutamyl-L-cysteine + H+ + Phosphate | cytosol | 6.3.2.2 | TCDM_09878 | -
GTHS: Glutathione synthetase | ATP C10H12N5O13P3 + Gamma-L-Glutamyl-L-cysteine + Glycine -> ADP C10H12N5O10P2 + Reduced glutathione + H+ + Phosphate | cytosol | 6.3.2.3 | TCDM_05422 | -
GLUTRS: Glutamyl-tRNA synthetase | ATP C10H12N5O13P3 + L-Glutamate + TRNA (Glu) -> AMP C10H12N5O7P + L-Glutamyl-tRNA(Glu) + Diphosphate | cytosol | 6.1.1.17, 6.1.1.24 | TCDM_02101 | -
NADK: NAD kinase | ATP C10H12N5O13P3 + Nicotinamide adenine dinucleotide -> ADP C10H12N5O10P2 + H+ + Nicotinamide adenine dinucleotide phosphate | cytosol | 2.7.1.23 | TCDM_01819 | -
DHFR: Dihydrofolate reductase | 7,8-Dihydrofolate + H+ + Nicotinamide adenine dinucleotide phosphate - reduced -> Nicotinamide adenine dinucleotide phosphate + 5,6,7,8-Tetrahydrofolate | cytosol | 1.5.1.3 | TCDM_01885 | - Closed in the default model.

Genes: TCDM_09878, TCDM_02101, TCDM_05422, TCDM_01819, TCDM_01885